B_fragilis_NCTC9343 (cumbof/muODE): menaquinol-13 biosynthesis
Organism: an organism or community that the file does not name
3 reactions and 1 gene.

1. rxn04674, EC 2.1.1.163
   S-Adenosyl-L-methionine + Demethylphylloquinone -> H+ + S-Adenosyl-homocysteine + Vitamin K1  (cytosol)
   Genes: NC_003228_3_799

2. S-adenosylmethione:2-demthylmenaquinole methyltransferase (menaquinone 8), EC 2.1.1.163
   S-Adenosyl-L-methionine + 2-Demethylmenaquinol 8 -> H+ + S-Adenosyl-homocysteine + Menaquinol 8  (cytosol)
   Genes: NC_003228_3_799

3. RXN-9220, EC 2.1.1.163
   S-Adenosyl-L-methionine + 2-[(2E,6E,10E,14E,18E)-3,7,11,15,19,23-hexamethyltetracosa-2,6,10,14,18,22-hexaen-1-yl]naphthalene-1,4-diol -> H+ + S-Adenosyl-homocysteine + Menaquinol6  (cytosol)
   Genes: NC_003228_3_799